Pentose phosphate pathway in Blautia sp. An249
Subsystem of 1965603.0 (lanl/friendlyNets), a genome-scale metabolic model of Blautia sp. An249. It holds 16 reactions and 25 genes.
The model file names no subsystems; reactions are grouped by the subsystem or pathway that their identifiers have in BiGG, VMH, KEGG or MetaCyc, so a group may be only a fragment of its pathway.

reaction | equation | compartment | EC | gene rule | PMID
ATP:D-ribose 5-phosphotransferase | ATP + D-Ribose → ADP + H+ + ribose-5-phosphate | cytosol | 2.7.1.15 | WP_087223107.1 or WP_087221961.1 or WP_087221698.1 | -
D-ribose-5-phosphate aldose-ketose-isomerase | ribose-5-phosphate ⇌ D-Ribulose5-phosphate | cytosol | 5.3.1.6 | WP_087222897.1 or WP_087219757.1 | -
D-Ribulose-5-phosphate 3-epimerase | D-Ribulose5-phosphate ⇌ D-Xylulose5-phosphate | cytosol | 5.1.3.1 | WP_087219415.1 or WP_087220906.1 | -
D-Xylulose 5-phosphate D-glyceraldehyde-3-phosphate-lyase (adding phosphate; acetyl-phosphate-forming) | Phosphate + D-Xylulose5-phosphate → H2O + Glyceraldehyde3-phosphate + Acetylphosphate | cytosol | 4.1.2.22, 4.1.2.9 | WP_087219454.1 | -
sedoheptulose-7-phosphate:D-glyceraldehyde-3-phosphate glyceronetransferase | Sedoheptulose7-phosphate + Glyceraldehyde3-phosphate ⇌ D-fructose-6-phosphate + D-Erythrose4-phosphate | cytosol | 2.2.1.2 | WP_087222893.1 or WP_087224763.1 | -
2-deoxy-D-ribose-5-phosphate acetaldehyde-lyase (D-glyceraldehyde-3-phosphate-forming) | deoxyribose-5-phosphate ⇌ Acetaldehyde + Glyceraldehyde3-phosphate | cytosol | 4.1.2.4 | WP_087222472.1 | -
Sedoheptulose-7-phosphate:D-glyceraldehyde-3-phosphate glycolaldehyde transferase | Glyceraldehyde3-phosphate + Sedoheptulose7-phosphate ⇌ ribose-5-phosphate + D-Xylulose5-phosphate | cytosol | 2.2.1.1 | WP_087221261.1 or WP_087222881.1 or WP_087224757.1 or WP_087222733.1 or WP_087224760.1 or WP_087222879.1 or WP_087221264.1 or WP_087222731.1 | -
ATP:D-ribose-5-phosphate diphosphotransferase | ATP + ribose-5-phosphate ⇌ AMP + H+ + PRPP | cytosol | 2.7.6.1 | WP_087224808.1 or WP_087226619.1 | -
D-Ribose 1,5-phosphomutase | Ribose 1-phosphate ⇌ ribose-5-phosphate | cytosol | 5.4.2.2, 5.4.2.7 | WP_087225754.1 | -
TRANSALDOL-RXN | Glyceraldehyde3-phosphate + Sedoheptulose7-phosphate → D-Erythrose4-phosphate + 6-O-phosphonato-beta-D-fructofuranose | cytosol | 2.2.1.2 | - | -
D-arabino-hex-3-ulose-6-phosphate formaldehyde-lyase (D-ribulose-5-phosphate-forming) | Formaldehyde + D-Ribulose5-phosphate → D-arabino-6-Phospho-hex-3-ulose | cytosol | 4.1.2.43 | - | -
D-arabino-hex-3-ulose-6-phosphate isomerase | D-arabino-6-Phospho-hex-3-ulose → 6-O-phosphonato-beta-D-fructofuranose | cytosol | 5.3.1.27 | - | -
ATP:(R)-glycerate 2-phosphotransferase | ATP + Glycerate → ADP + H+ + 2-Phospho-D-glycerate | cytosol | 2.7.1.-, 2.7.1.165, 2.7.1.31 | WP_087222345.1 or WP_087221900.1 | -
6-Phospho-D-glucono-1,5-lactone lactonohydrolase | 6-phospho-D-glucono-1-5-lactone + H2O → 6-Phospho-D-gluconate + H+ | cytosol | 3.1.1.31 | WP_087218894.1 | -
2-Deoxy-D-ribose 1-phosphate 1,5-phosphomutase | deoxyribose-1-phosphate ⇌ deoxyribose-5-phosphate | cytosol | 5.4.2.7 | WP_087225754.1 | -
Deoxyribokinase | ADP + H+ + deoxyribose-5-phosphate ⇌ ATP + Thyminose | cytosol | 2.7.1.15 | WP_087223107.1 or WP_087221961.1 or WP_087221698.1 | -

Genes: WP_087222897.1, WP_087219757.1, WP_087223107.1, WP_087221961.1, WP_087221698.1, WP_087219415.1, WP_087220906.1, WP_087222345.1, WP_087221900.1, WP_087218894.1, WP_087222893.1, WP_087224763.1, WP_087225754.1, WP_087222472.1, WP_087224808.1, WP_087226619.1, WP_087219454.1, WP_087221261.1, WP_087222881.1, WP_087224757.1, WP_087222733.1, WP_087224760.1, WP_087222879.1, WP_087221264.1, WP_087222731.1